Pathway: Microbial metabolism in diverse environments - Nitrosococcus watsonii (part 2 of 2)
KEGG pathway nwa01120
Organism: Nitrosococcus watsonii (Prokaryotes > Bacteria > other Gammaproteobacteria > Nitrosococcus)
Genes are placed on KEGG's reference pathway by orthology. The organism may not use every step.

Further reactions:
* 3-Phosphonopyruvate <=> Phosphonoacetaldehyde. 3-Phosphonopyruvate <=> Phosphonoacetaldehyde + CO2 (R04053, EC 4.1.1.82). Catalysed by phosphonopyruvate decarboxylase: Nwat_1198.
* Pyruvate <=> Acetyl-CoA. Pyruvate + CoA + NAD+ <=> Acetyl-CoA + CO2 + NADH + H+ (R00209, EC 1.2.1.104). Catalysed by pyruvate dehydrogenase E1 component subunit alpha: Nwat_0978; pyruvate dehydrogenase E1 component subunit beta: Nwat_0979; pyruvate dehydrogenase E1 component: Nwat_1142; dihydrolipoyl dehydrogenase: Nwat_0097, Nwat_0980, Nwat_1144; pyruvate dehydrogenase E2 component (dihydrolipoyllysine-residue acetyltransferase): Nwat_1143.
* Succinate semialdehyde <=> Succinate. Succinate semialdehyde + NAD+ + H2O <=> Succinate + NADH + H+ (R00713, EC 1.2.1.16). Catalysed by succinate-semialdehyde dehydrogenase / glutarate-semialdehyde dehydrogenase: Nwat_2721.
* Succinate semialdehyde <=> Succinate. Succinate semialdehyde + NADP+ + H2O <=> Succinate + NADPH + H+ (R00714, EC 1.2.1.16, 1.2.1.79). Catalysed by succinate-semialdehyde dehydrogenase / glutarate-semialdehyde dehydrogenase: Nwat_2721.
* L-Glutamate <=> L-Glutamine. 2 L-Glutamate + 2 Oxidized ferredoxin <=> L-Glutamine + 2-Oxoglutarate + 2 Reduced ferredoxin + 2 H+ (R00021, EC 1.4.7.1). Catalysed by glutamate synthase (ferredoxin): Nwat_1523.
* L-Glutamate <=> L-Glutamine. 2 L-Glutamate + NADP+ <=> L-Glutamine + 2-Oxoglutarate + NADPH + H+ (R00114, EC 1.4.1.13). Catalysed by glutamate synthase (NADPH) small chain: Nwat_1524.
* L-Glutamate <=> 2-Oxoglutarate. L-Glutamate + NAD+ + H2O <=> 2-Oxoglutarate + Ammonia + NADH + H+ (R00243, EC 1.4.1.2, 1.4.1.3). Catalysed by glutamate dehydrogenase (NAD(P)+): Nwat_1051; glutamate dehydrogenase: Nwat_3033.
* 2-Oxoglutarate <=> Succinyl-CoA. 2-Oxoglutarate + CoA + NAD+ <=> Succinyl-CoA + CO2 + NADH + H+ (R08549, EC 1.2.1.105). Catalysed by 2-oxoglutarate dehydrogenase E1 component: Nwat_0095; dihydrolipoyl dehydrogenase: Nwat_0097, Nwat_0980, Nwat_1144; 2-oxoglutarate dehydrogenase E2 component (dihydrolipoamide succinyltransferase): Nwat_0096.
* L-Glutamate <=> L-Glutamyl-tRNA(Glu). tRNA(Glu) + L-Glutamate + ATP <=> L-Glutamyl-tRNA(Glu) + Diphosphate + AMP (R05578, EC 6.1.1.17). Catalysed by glutamyl-tRNA synthetase: Nwat_0365.
* L-Glutamyl-tRNA(Glu) <=> (S)-4-Amino-5-oxopentanoate. L-Glutamyl-tRNA(Glu) + NADPH + H+ <=> (S)-4-Amino-5-oxopentanoate + tRNA(Glu) + NADP+ (R04109, EC 1.2.1.70). Catalysed by glutamyl-tRNA reductase: Nwat_2580.
* (S)-4-Amino-5-oxopentanoate <=> 5-Aminolevulinate. 5-Aminolevulinate <=> (S)-4-Amino-5-oxopentanoate (R02272, EC 5.4.3.8). Catalysed by glutamate-1-semialdehyde 2,1-aminomutase: Nwat_2495.
* 5-Aminolevulinate <=> Porphobilinogen. 2 5-Aminolevulinate <=> Porphobilinogen + 2 H2O (R00036, EC 4.2.1.24). Catalysed by porphobilinogen synthase: Nwat_0545.
* Porphobilinogen <=> Hydroxymethylbilane. 4 Porphobilinogen + H2O <=> Hydroxymethylbilane + 4 Ammonia (R00084, EC 2.5.1.61). Catalysed by hydroxymethylbilane synthase: Nwat_2588.
* Hydroxymethylbilane <=> Uroporphyrinogen III. Hydroxymethylbilane <=> Uroporphyrinogen III + H2O (R03165, EC 4.2.1.75). Catalysed by uroporphyrinogen-III synthase: Nwat_2587.
* Uroporphyrinogen III <=> Precorrin 2. 2 S-Adenosyl-L-methionine + Uroporphyrinogen III <=> 2 S-Adenosyl-L-homocysteine + Precorrin 2 (R03194, EC 2.1.1.107). Catalysed by uroporphyrin-III C-methyltransferase / precorrin-2 dehydrogenase / sirohydrochlorin ferrochelatase: Nwat_2245; uroporphyrin-III C-methyltransferase: Nwat_2586.
* Precorrin 2 <=> Sirohydrochlorin. Precorrin 2 + NAD+ <=> Sirohydrochlorin + NADH + H+ (R03947, EC 1.3.1.76). Catalysed by uroporphyrin-III C-methyltransferase / precorrin-2 dehydrogenase / sirohydrochlorin ferrochelatase: Nwat_2245.
* 3-Phospho-D-glycerate <=> 3-Phosphonooxypyruvate. 3-Phospho-D-glycerate + NAD+ <=> 3-Phosphonooxypyruvate + NADH + H+ (R01513, EC 1.1.1.95). Catalysed by D-3-phosphoglycerate dehydrogenase / 2-oxoglutarate reductase: Nwat_0173.
* D-Fructose 6-phosphate <=> D-Erythrose 4-phosphate. D-Fructose 6-phosphate + Orthophosphate <=> Acetyl phosphate + D-Erythrose 4-phosphate + H2O (R00761, EC 4.1.2.22). Catalysed by xylulose-5-phosphate/fructose-6-phosphate phosphoketolase: Nwat_2808.
* D-Fructose 6-phosphate <=> D-Fructose 1,6-bisphosphate. Diphosphate + D-Fructose 6-phosphate <=> Orthophosphate + D-Fructose 1,6-bisphosphate (R00764, EC 2.7.1.90). Catalysed by ATP-dependent phosphofructokinase / diphosphate-dependent phosphofructokinase: Nwat_0242.
* D-Ribose 5-phosphate <=> 5-Phospho-alpha-D-ribose 1-diphosphate. ATP + D-Ribose 5-phosphate <=> AMP + 5-Phospho-alpha-D-ribose 1-diphosphate (R01049, EC 2.7.6.1). Catalysed by ribose-phosphate pyrophosphokinase: Nwat_2053, Nwat_2576.
* L-Lysine <=> N6-Hydroxy-L-lysine. L-Lysine + Oxygen + NADPH + H+ <=> N6-Hydroxy-L-lysine + NADP+ + H2O (R00448, EC 1.14.13.59). Catalysed by lysine N6-hydroxylase: Nwat_1301.
* N2-Citryl-N6-acetyl-N6-hydroxy-L-lysine <=> Aerobactin. N2-Citryl-N6-acetyl-N6-hydroxy-L-lysine + N6-Acetyl-N6-hydroxy-L-lysine + ATP <=> Aerobactin + AMP + Diphosphate (R10091, EC 6.3.2.39). Catalysed by aerobactin synthase: Nwat_1300.
* D-Lysine <=> 6-Amino-2-oxohexanoate. D-Lysine + 2-Oxo acid <=> 6-Amino-2-oxohexanoate + D-Amino acid (R02851, EC 2.6.1.21). Catalysed by D-alanine transaminase: Nwat_0486.
* L-Serine <=> O-Acetyl-L-serine. L-Serine + Acetyl-CoA <=> O-Acetyl-L-serine + CoA (R00586, EC 2.3.1.30). Catalysed by serine O-acetyltransferase: Nwat_1481.
* Hydrogen sulfide + O-Acetyl-L-serine <=> Acetate + L-Cysteine. O-Acetyl-L-serine + Hydrogen sulfide <=> L-Cysteine + Acetate (R00897, EC 2.5.1.47). Catalysed by cysteine synthase: Nwat_0514.
* L-Serine <=> 5,10-Methylenetetrahydromethanopterin. L-Serine + 5,6,7,8-Tetrahydromethanopterin <=> 5,10-Methylenetetrahydromethanopterin + Glycine + H2O (R09099, EC 2.1.2.1). Catalysed by glycine hydroxymethyltransferase: Nwat_1071.
* 2-Phospho-D-glycerate <=> 3-Phospho-D-glycerate (R01518, EC 5.4.2.11, 5.4.2.12). Catalysed by 2,3-bisphosphoglycerate-dependent phosphoglycerate mutase: Nwat_1686; 2,3-bisphosphoglycerate-independent phosphoglycerate mutase: Nwat_0029.
* alpha-D-Glucose 6-phosphate <=> beta-D-Fructose 6-phosphate (R02740, EC 5.3.1.9). Catalysed by glucose-6-phosphate isomerase: Nwat_0770.
* 4-Hydroxybenzoate <=> Phenol. 4-Hydroxybenzoate <=> Phenol + CO2 (R01238, EC 4.1.1.61). Catalysed by flavin prenyltransferase: Nwat_2192.
* Formylmethanofuran <=> Formate. Formylmethanofuran + H2O <=> Formate + Methanofuran (R08060, EC 1.2.7.12). Catalysed by formylmethanofuran dehydrogenase subunit A: Nwat_0022; formylmethanofuran dehydrogenase subunit B: Nwat_0023; formylmethanofuran dehydrogenase subunit C: Nwat_0020.
* S-(Hydroxymethyl)glutathione <=> S-Formylglutathione. S-(Hydroxymethyl)glutathione + NAD+ <=> S-Formylglutathione + NADH + H+ (R06983, EC 1.1.1.284). Catalysed by S-(hydroxymethyl)glutathione dehydrogenase / alcohol dehydrogenase: Nwat_1687.
* S-Formylglutathione <=> Formate. S-Formylglutathione + H2O <=> Formate + Glutathione (R00527, EC 3.1.2.12). Catalysed by S-formylglutathione hydrolase: Nwat_1688.
* Methylamine <=> N-Methyl-L-glutamate. Methylamine + L-Glutamate <=> Ammonia + N-Methyl-L-glutamate (R01586, EC 2.1.1.21). Catalysed by methylamine---glutamate N-methyltransferase subunit C: Nwat_2963.
* 4-Cresol <=> 4-Hydroxybenzaldehyde. 4-Cresol + 4 Oxidized azurin + H2O <=> 4-Hydroxybenzaldehyde + 4 Reduced azurin + 4 H+ (R02675, EC 1.17.9.1). Catalysed by 4-cresol dehydrogenase (hydroxylating) flavoprotein subunit: Nwat_1784.
* L-Aspartate 4-semialdehyde <=> (2S,4S)-4-Hydroxy-2,3,4,5-tetrahydrodipicolinate. L-Aspartate 4-semialdehyde + Pyruvate <=> (2S,4S)-4-Hydroxy-2,3,4,5-tetrahydrodipicolinate + H2O (R10147, EC 4.3.3.7). Catalysed by 4-hydroxy-tetrahydrodipicolinate synthase: Nwat_0610.
* Ectoine <=> 5-Hydroxyectoine. Ectoine + 2-Oxoglutarate + Oxygen <=> 5-Hydroxyectoine + Succinate + CO2 (R08050, EC 1.14.11.55). Catalysed by ectoine hydroxylase: Nwat_1573.
* 3-Hydroxypimeloyl-CoA <=> 3-Oxopimeloyl-CoA. 3-Hydroxypimeloyl-CoA + NAD+ <=> 3-Oxopimeloyl-CoA + NADH + H+ (R05305, EC 1.1.1.35). Catalysed by 3-hydroxyacyl-CoA dehydrogenase / enoyl-CoA hydratase / 3-hydroxybutyryl-CoA epimerase: Nwat_1383, Nwat_2284.
* 3-Oxopimeloyl-CoA <=> Glutaryl-CoA. 3-Oxopimeloyl-CoA + CoA <=> Glutaryl-CoA + Acetyl-CoA (R05586, EC 2.3.1.16). Catalysed by acetyl-CoA acyltransferase: Nwat_1382.
* Urea <=> HCO3- + Ammonia. Urea + 2 H2O <=> HCO3- + 2 Ammonia (R13420, EC 3.5.1.5). Catalysed by urease subunit alpha: Nwat_0210; urease subunit beta: Nwat_0209; urease subunit gamma: Nwat_0208.
* Ammonia <=> L-Glutamine. ATP + L-Glutamate + Ammonia <=> ADP + Orthophosphate + L-Glutamine (R00253, EC 6.3.1.2). Catalysed by glutamine synthetase: Nwat_0465.
* 3'-Phosphoadenylyl sulfate <=> Adenylyl sulfate. 3'-Phosphoadenylyl sulfate + H2O <=> Adenylyl sulfate + Orthophosphate (R00508, EC 3.1.3.7). Catalysed by 3'(2'), 5'-bisphosphate nucleotidase: Nwat_0721.
* O-Succinyl-L-homoserine + Hydrogen sulfide <=> L-Homocysteine + Succinate (R01288, EC 2.5.1.-). Catalysed by O-succinylhomoserine sulfhydrylase: Nwat_1867.
* Hydrogen sulfide <=> Polysulfide. n Hydrogen sulfide + n Quinone <=> Polysulfide + n Hydroquinone (R10152, EC 1.8.5.4). Catalysed by sulfide:quinone oxidoreductase: Nwat_1811.
* Thiosulfate <=> Sulfite. Thiosulfate + Cyanide ion <=> Sulfite + Thiocyanate (R01931, EC 2.8.1.1). Catalysed by thiosulfate/3-mercaptopyruvate sulfurtransferase: Nwat_0192, Nwat_2502.
* D-Glucose 1-phosphate <=> UDP-glucose. UTP + D-Glucose 1-phosphate <=> Diphosphate + UDP-glucose (R00289, EC 2.7.7.9). Catalysed by UTP--glucose-1-phosphate uridylyltransferase: Nwat_2112.
* UDP-glucose <=> UDP-glucuronate. UDP-glucose + H2O + 2 NAD+ <=> UDP-glucuronate + 2 NADH + 2 H+ (R00286, EC 1.1.1.22). Catalysed by UDPglucose 6-dehydrogenase: Nwat_1086.
* O-Phospho-L-serine <=> L-Serine. O-Phospho-L-serine + H2O <=> L-Serine + Orthophosphate (R00582, EC 3.1.3.3). Catalysed by phosphoserine phosphatase: Nwat_0630.
* (R)-Lactate <=> Pyruvate. (R)-Lactate + NAD+ <=> Pyruvate + NADH + H+ (R00704, EC 1.1.1.28). Catalysed by D-lactate dehydrogenase: Nwat_0800.
* Ethanol <=> Acetaldehyde. Ethanol + NAD+ <=> Acetaldehyde + NADH + H+ (R00754, EC 1.1.1.1). Catalysed by S-(hydroxymethyl)glutathione dehydrogenase / alcohol dehydrogenase: Nwat_1687.
* D-Fructose <=> D-Fructose 1-phosphate. ATP + D-Fructose <=> ADP + D-Fructose 1-phosphate (R00866, EC 2.7.1.3). Catalysed by ketohexokinase: Nwat_0240.
* D-Fructose 1-phosphate <=> Glycerone phosphate. D-Fructose 1-phosphate <=> Glycerone phosphate + D-Glyceraldehyde (R02568, EC 4.1.2.13). Catalysed by fructose-bisphosphate aldolase, class I: Nwat_0418; fructose-bisphosphate aldolase, class II: Nwat_0284.
* beta-D-Glucose <=> D-Glucono-1,5-lactone. beta-D-Glucose + NAD+ <=> D-Glucono-1,5-lactone + NADH + H+ (R01520, EC 1.1.1.47). Catalysed by glucose 1-dehydrogenase: Nwat_1326.
* D-Glucono-1,5-lactone <=> D-Gluconic acid. D-Glucono-1,5-lactone + H2O <=> D-Gluconic acid (R01519, EC 3.1.1.17). Catalysed by gluconolactonase: Nwat_2638.
* beta-D-Glucose <=> D-Glucono-1,5-lactone. beta-D-Glucose + NADP+ <=> D-Glucono-1,5-lactone + NADPH + H+ (R01521, EC 1.1.1.47). Catalysed by glucose 1-dehydrogenase: Nwat_1326.
* beta-D-Glucose <=> beta-D-Glucose 6-phosphate. ATP + beta-D-Glucose <=> ADP + beta-D-Glucose 6-phosphate (R01600, EC 2.7.1.2). Catalysed by glucokinase: Nwat_1220.
* alpha-D-Glucose <=> alpha-D-Glucose 6-phosphate. ATP + alpha-D-Glucose <=> ADP + alpha-D-Glucose 6-phosphate (R01786, EC 2.7.1.2). Catalysed by glucokinase: Nwat_1220.
* D-Glucose 1-phosphate <=> alpha-D-Glucose 6-phosphate (R00959, EC 5.4.2.2). Catalysed by phosphoglucomutase: Nwat_1388; phosphomannomutase / phosphoglucomutase: Nwat_3050.
* Benzoyl phosphate <=> Benzoate. Benzoyl phosphate + H2O <=> Benzoate + Orthophosphate (R01421, EC 3.6.1.7). Catalysed by acylphosphatase: Nwat_0754.
* O-Phospho-L-homoserine <=> L-Threonine. O-Phospho-L-homoserine + H2O <=> L-Threonine + Orthophosphate (R01466, EC 4.2.3.1). Catalysed by threonine synthase: Nwat_0681.
* L-Threonine <=> Glycine. L-Threonine <=> Glycine + Acetaldehyde (R00751, EC 4.1.2.48). Catalysed by threonine aldolase: Nwat_0512.
* L-Homoserine <=> L-Aspartate 4-semialdehyde. L-Homoserine + NAD+ <=> L-Aspartate 4-semialdehyde + NADH + H+ (R01773, EC 1.1.1.3). Catalysed by homoserine dehydrogenase: Nwat_0680.
* L-Homoserine <=> L-Aspartate 4-semialdehyde. L-Homoserine + NADP+ <=> L-Aspartate 4-semialdehyde + NADPH + H+ (R01775, EC 1.1.1.3). Catalysed by homoserine dehydrogenase: Nwat_0680.
* L-Homoserine <=> O-Succinyl-L-homoserine. Succinyl-CoA + L-Homoserine <=> CoA + O-Succinyl-L-homoserine (R01777, EC 2.3.1.46). Catalysed by homoserine O-succinyltransferase/O-acetyltransferase: Nwat_2790.
* epsilon-Caprolactone <=> 6-Hydroxyhexanoic acid. epsilon-Caprolactone + H2O <=> 6-Hydroxyhexanoic acid (R03751, EC 3.1.1.17). Catalysed by gluconolactonase: Nwat_2638.
* N-Succinyl-LL-2,6-diaminoheptanedioate <=> LL-2,6-Diaminoheptanedioate. N-Succinyl-LL-2,6-diaminoheptanedioate + H2O <=> Succinate + LL-2,6-Diaminoheptanedioate (R02734, EC 3.5.1.18). Catalysed by succinyl-diaminopimelate desuccinylase: Nwat_0962.
* LL-2,6-Diaminoheptanedioate <=> meso-2,6-Diaminoheptanedioate (R02735, EC 5.1.1.7). Catalysed by diaminopimelate epimerase: Nwat_0410.
* meso-2,6-Diaminoheptanedioate <=> L-Lysine. meso-2,6-Diaminoheptanedioate <=> L-Lysine + CO2 (R00451, EC 4.1.1.20). Catalysed by diaminopimelate decarboxylase: Nwat_0408, Nwat_1754.
* 7-Methyl-3-oxo-6-octenoyl-CoA <=> 5-Methylhex-4-enoyl-CoA + Acetyl-CoA. 7-Methyl-3-oxo-6-octenoyl-CoA + CoA <=> 5-Methylhex-4-enoyl-CoA + Acetyl-CoA (R08091, EC 2.3.1.16). Catalysed by acetyl-CoA acyltransferase: Nwat_1382.
* (2E)-5-Methylhexa-2,4-dienoyl-CoA <=> 3-Hydroxy-5-methylhex-4-enoyl-CoA. (2E)-5-Methylhexa-2,4-dienoyl-CoA + H2O <=> 3-Hydroxy-5-methylhex-4-enoyl-CoA (R08093, EC 4.2.1.17). Catalysed by 3-hydroxyacyl-CoA dehydrogenase / enoyl-CoA hydratase / 3-hydroxybutyryl-CoA epimerase: Nwat_1383, Nwat_2284.
* 3-Hydroxy-5-methylhex-4-enoyl-CoA <=> 5-Methyl-3-oxo-4-hexenoyl-CoA. 3-Hydroxy-5-methylhex-4-enoyl-CoA + NAD+ <=> 5-Methyl-3-oxo-4-hexenoyl-CoA + NADH + H+ (R08094, EC 1.1.1.35). Catalysed by 3-hydroxyacyl-CoA dehydrogenase / enoyl-CoA hydratase / 3-hydroxybutyryl-CoA epimerase: Nwat_1383, Nwat_2284.
* 5-Methyl-3-oxo-4-hexenoyl-CoA <=> 3-Methylcrotonyl-CoA. 5-Methyl-3-oxo-4-hexenoyl-CoA + CoA <=> 3-Methylcrotonyl-CoA + Acetyl-CoA (R08095, EC 2.3.1.16). Catalysed by acetyl-CoA acyltransferase: Nwat_1382.
* 2-Aminoethylphosphonate <=> Phosphonoacetaldehyde. 2-Aminoethylphosphonate + Pyruvate <=> Phosphonoacetaldehyde + L-Alanine (R04152, EC 2.6.1.37). Catalysed by 2-aminoethylphosphonate-pyruvate transaminase: Nwat_1197.
* O-Phospho-L-serine <=> 3-Phosphonooxypyruvate. O-Phospho-L-serine + 2-Oxoglutarate <=> 3-Phosphonooxypyruvate + L-Glutamate (R04173, EC 2.6.1.52). Catalysed by phosphoserine aminotransferase: Nwat_0172.
* 2,3,4,5-Tetrahydrodipicolinate <=> (2S,4S)-4-Hydroxy-2,3,4,5-tetrahydrodipicolinate. 2,3,4,5-Tetrahydrodipicolinate + NAD+ + H2O <=> (2S,4S)-4-Hydroxy-2,3,4,5-tetrahydrodipicolinate + NADH + H+ (R04198, EC 1.17.1.8). Catalysed by 4-hydroxy-tetrahydrodipicolinate reductase: Nwat_0279.
* 2,3,4,5-Tetrahydrodipicolinate <=> (2S,4S)-4-Hydroxy-2,3,4,5-tetrahydrodipicolinate. 2,3,4,5-Tetrahydrodipicolinate + NADP+ + H2O <=> (2S,4S)-4-Hydroxy-2,3,4,5-tetrahydrodipicolinate + NADPH + H+ (R04199, EC 1.17.1.8). Catalysed by 4-hydroxy-tetrahydrodipicolinate reductase: Nwat_0279.
* 2,3,4,5-Tetrahydrodipicolinate <=> N-Succinyl-2-L-amino-6-oxoheptanedioate. Succinyl-CoA + 2,3,4,5-Tetrahydrodipicolinate + H2O <=> CoA + N-Succinyl-2-L-amino-6-oxoheptanedioate (R04365, EC 2.3.1.117). Catalysed by 2,3,4,5-tetrahydropyridine-2,6-dicarboxylate N-succinyltransferase: Nwat_0963.
* N-Succinyl-LL-2,6-diaminoheptanedioate <=> N-Succinyl-2-L-amino-6-oxoheptanedioate. N-Succinyl-LL-2,6-diaminoheptanedioate + 2-Oxoglutarate <=> N-Succinyl-2-L-amino-6-oxoheptanedioate + L-Glutamate (R04475, EC 2.6.1.17). Catalysed by acetylornithine/N-succinyldiaminopimelate aminotransferase: Nwat_0708; N-succinyldiaminopimelate aminotransferase: Nwat_0964.
* Chloroacetaldehyde <=> Chloroacetic acid. Chloroacetaldehyde + NAD+ + H2O <=> Chloroacetic acid + NADH + H+ (R05286, EC 1.2.1.3). Catalysed by aldehyde dehydrogenase (NAD+): Nwat_0513, Nwat_1262, Nwat_1444.
* trans-3-Chloro-2-propene-1-ol <=> trans-3-Chloroallyl aldehyde. trans-3-Chloro-2-propene-1-ol + NAD+ <=> trans-3-Chloroallyl aldehyde + NADH + H+ (R05233, EC 1.1.1.1). Catalysed by S-(hydroxymethyl)glutathione dehydrogenase / alcohol dehydrogenase: Nwat_1687.
* trans-3-Chloroallyl aldehyde <=> trans-3-Chloroacrylic acid. trans-3-Chloroallyl aldehyde + H2O <=> trans-3-Chloroacrylic acid + 2 H+ (R05237, EC 1.2.1.3). Catalysed by aldehyde dehydrogenase (NAD+): Nwat_0513, Nwat_1262, Nwat_1444.
* cis-3-Chloro-2-propene-1-ol <=> cis-3-Chloroallyl aldehyde. cis-3-Chloro-2-propene-1-ol + NAD+ <=> cis-3-Chloroallyl aldehyde + NADH + H+ (R05234, EC 1.1.1.1). Catalysed by S-(hydroxymethyl)glutathione dehydrogenase / alcohol dehydrogenase: Nwat_1687.
* cis-3-Chloroallyl aldehyde <=> cis-3-Chloroacrylic acid. cis-3-Chloroallyl aldehyde + H2O <=> cis-3-Chloroacrylic acid + 2 H+ (R05238, EC 1.2.1.3). Catalysed by aldehyde dehydrogenase (NAD+): Nwat_0513, Nwat_1262, Nwat_1444.
* Benzoylacetyl-CoA <=> Benzoyl-CoA. Benzoylacetyl-CoA + CoA <=> Benzoyl-CoA + Acetyl-CoA (R05506, EC 2.3.1.16). Catalysed by acetyl-CoA acyltransferase: Nwat_1382.
* 1-Hydroxymethylnaphthalene <=> 1-Naphthaldehyde. 1-Hydroxymethylnaphthalene + NAD+ <=> 1-Naphthaldehyde + NADH + H+ (R06917, EC 1.1.1.1). Catalysed by S-(hydroxymethyl)glutathione dehydrogenase / alcohol dehydrogenase: Nwat_1687.
* (2-Naphthyl)methanol <=> 2-Naphthaldehyde. (2-Naphthyl)methanol + NAD+ <=> 2-Naphthaldehyde + NADH + H+ (R06927, EC 1.1.1.1). Catalysed by S-(hydroxymethyl)glutathione dehydrogenase / alcohol dehydrogenase: Nwat_1687.
* 2,4-Dimethylphenol <=> 4-Hydroxy-3-methylbenzaldehyde. 2,4-Dimethylphenol + 4 Oxidized azurin + H2O <=> 4-Hydroxy-3-methylbenzaldehyde + 4 Reduced azurin + 4 H+ (R11194, EC 1.17.9.1). Catalysed by 4-cresol dehydrogenase (hydroxylating) flavoprotein subunit: Nwat_1784.
* 3,24-Dioxocholest-4-en-26-oyl-CoA <=> 3-Oxochol-4-en-24-oyl-CoA. 3,24-Dioxocholest-4-en-26-oyl-CoA + CoA <=> 3-Oxochol-4-en-24-oyl-CoA + Propanoyl-CoA (R13467, EC 2.3.1.16). Catalysed by acetyl-CoA acyltransferase: Nwat_1382.
* 3,22-Dioxochol-4-en-24-oyl-CoA <=> 3-Oxopregnene-20-carboxyl-CoA. 3,22-Dioxochol-4-en-24-oyl-CoA + CoA <=> 3-Oxopregnene-20-carboxyl-CoA + Acetyl-CoA (R13471, EC 2.3.1.16). Catalysed by acetyl-CoA acyltransferase: Nwat_1382.
* 3-[(3aS,4S,5R,7aS)-5-Hydroxy-7a-methyl-1-oxooctahydro-1H-inden-4-yl]-3-oxopropanoyl-CoA <=> (3aS,4S,5R,7aS)-5-Hydroxy-7a-methyl-1-oxooctahydro-1H-indene-4-carboxyl-CoA + Acetyl-CoA. 3-[(3aS,4S,5R,7aS)-5-Hydroxy-7a-methyl-1-oxooctahydro-1H-inden-4-yl]-3-oxopropanoyl-CoA + CoA <=> (3aS,4S,5R,7aS)-5-Hydroxy-7a-methyl-1-oxooctahydro-1H-indene-4-carboxyl-CoA + Acetyl-CoA (R13479, EC 2.3.1.16). Catalysed by acetyl-CoA acyltransferase: Nwat_1382.
* 9-Carboxy-6-methyl-3,7-dioxononanoyl-CoA <=> 7-Carboxy-4-methyl-5-oxoheptanoyl-CoA. 9-Carboxy-6-methyl-3,7-dioxononanoyl-CoA + CoA <=> 7-Carboxy-4-methyl-5-oxoheptanoyl-CoA + Acetyl-CoA (R13483, EC 2.3.1.16). Catalysed by acetyl-CoA acyltransferase: Nwat_1382.

Modules complete in this genome:
* Ectoine biosynthesis, aspartate => ectoine (M00033)
* Pentose phosphate pathway (Pentose phosphate cycle) (M00004)
* Pentose phosphate pathway, oxidative phase, glucose-6P => ribulose-5P (M00006)
* Pentose phosphate pathway, non-oxidative phase, fructose-6P => ribose-5P (M00007)
* Assimilatory sulfate reduction, sulfate => H2S (M00176)
* CAM (Crassulacean acid metabolism), dark (M00168)
* Reductive pentose phosphate cycle (Calvin cycle) (M00165)
* Methylcitrate cycle (M00982)
